dec_sp_cf (Porthmeus/MeMoMe): (19) L-histidine biosynthesis
Organism: an organism or community that the file does not name
10 reactions.

1. 1-(5-Phospho-D-ribosyl)-ATP:pyrophosphate phosphoribosyl-transferase (rxn00789), EC 2.4.2.17
   PRPP + ATP → PPi + Phosphoribosyl-ATP  (cytosol)

2. Phosphoribosyl-ATP pyrophosphohydrolase (rxn02834), EC 3.6.1.31
   H2O + Phosphoribosyl-ATP → PPi + Phosphoribosyl-AMP + H+  (cytosol)

3. 1-(5-phospho-D-ribosyl)-AMP 1,6-hydrolase (rxn02835), EC 3.5.4.19
   H2O + Phosphoribosyl-AMP ⇌ phosphoribosylformiminoaicar-phosphate  (cytosol)

4. N-(5'-Phospho-D-ribosylformimino)-5-amino-1- (rxn03175), EC 5.3.1.16
   phosphoribosylformiminoaicar-phosphate ⇌ phosphoribulosylformimino-AICAR-phosphate  (cytosol)

5. Imidazole-glycerol-3-phosphate synthase (rxn03135), EC 2.4.2.-, 4.1.3.-, 4.3.2.10
   L-Glutamine + phosphoribulosylformimino-AICAR-phosphate → AICAR + H+ + D-erythro-imidazol-glycerol-phosphate + L-Glutamate  (cytosol)

6. 5-Amino-2-oxopentanoate:2-oxoglutarate aminotransferase (rxn02320), EC 2.6.1.9
   L-histidinol-phosphate + 2-Oxoglutarate ⇌ L-Glutamate + imidazole acetol-phosphate  (cytosol)

7. D-erythro-1-(Imidazol-4-yl)glycerol 3-phosphate hydro-lyase (rxn02473), EC 4.2.1.19
   D-erythro-imidazol-glycerol-phosphate → H2O + imidazole acetol-phosphate  (cytosol)

8. L-Histidinol-phosphate phosphohydrolase (rxn02160), EC 3.1.3.15
   L-histidinol-phosphate + H2O → Phosphate + L-Histidinol  (cytosol)

9. L-Histidinol:NAD+ oxidoreductase (rxn02159), EC 1.1.1.23
   L-Histidinol + NAD ⇌ H+ + L-Histidinal + NADH  (cytosol)

10. L-Histidinal:NAD+ oxidoreductase (rxn00863), EC 1.1.1.23
   L-Histidinal + H2O + NAD → L-Histidine + 2 H+ + NADH  (cytosol)